Starch and sucrose metabolism in Anabaena cylindrica (strain ATCC 27899 / PCC 7122)
Subsystem of Path2Models BMID000000142405, a genome-scale metabolic model of Anabaena cylindrica (strain ATCC 27899 / PCC 7122). It holds 17 reactions and 23 genes.
The model assigns no subsystems; reactions are grouped by the KEGG pathway of their KEGG reaction, so a group may be only a fragment of its pathway. Arrows are two-way because the pipeline did not curate directions.

1. UDP-glucose:D-fructose 2-alpha-D-glucosyltransferase, EC 2.4.1.13
   H(+) + sucrose + UDP ⇌ beta-D-fructofuranose + UDP-D-glucose(2-)  (intracellular)
   Genes: Anacy_1886 or Anacy_4232

2. ATP:D-fructose 6-phosphotransferase, EC 2.7.1.1, 2.7.1.4
   H(+) + ADP + beta-D-fructofuranose 6-phosphate(2-) ⇌ beta-D-fructofuranose + ATP  (intracellular)
   Genes: Anacy_0840

3. UDP-glucose:NAD+ 6-oxidoreductase, EC 1.1.1.22
   H2O + UDP-D-glucose(2-) + 2 NAD(+) ⇌ 3 H(+) + 2 NADH(2-) + UDP-alpha-D-glucuronate(3-)  (intracellular)
   Genes: Anacy_3767

4. UDP-glucose:D-fructose-6-phosphate 2-alpha-D-glucosyltransferase, EC 2.4.1.14
   H(+) + sucrose 6(F)-phosphate(2-) + UDP ⇌ UDP-D-glucose(2-) + beta-D-fructofuranose 6-phosphate(2-)  (intracellular)
   Genes: Anacy_5147

5. alpha-D-Glucose 6-phosphate ketol-isomerase, EC 5.3.1.9
   beta-D-fructofuranose 6-phosphate(2-) ⇌ alpha-D-glucose 6-phosphate(2-)  (intracellular)
   Genes: Anacy_2440

6. ATP:alpha-D-glucose 6-phosphotransferase, EC 2.7.1.1, 2.7.1.2
   H(+) + alpha-D-glucose 6-phosphate(2-) + ADP ⇌ ATP + alpha-D-glucose  (intracellular)
   Genes: Anacy_1108 or Anacy_1455 or Anacy_1473 or Anacy_4790

7. maltose glucohydrolase, EC 3.2.1.20
   maltose + H2O ⇌ 2 alpha-D-glucose  (intracellular)
   Genes: Anacy_2658

8. alpha-D-Glucose 6-phosphate phosphohydrolase, EC 3.1.3.9
   H2O + alpha-D-glucose 6-phosphate(2-) ⇌ phosphate + alpha-D-glucose  (intracellular)
   Genes: Anacy_1108 or Anacy_1455 or Anacy_1473 or Anacy_4790

9. alpha,alpha-trehalose glucohydrolase, EC 3.2.1.28
   alpha,alpha-trehalose + H2O ⇌ 2 D-glucopyranose  (intracellular)
   Genes: Anacy_1191

10. 1,4-alpha-D-Glucan:1,4-alpha-D-glucan 4-alpha-D-glycosyltransferase, EC 2.4.1.25
   maltose ⇌ D-glucopyranose + linear maltodextrin  (intracellular)
   Genes: Anacy_2658

11. 1,4-alpha-D-Glucan:1,4-alpha-D-glucan 6-alpha-D-(1,4-alpha-D-glucano)-transferase, EC 2.4.1.18
   linear maltodextrin ⇌ starch  (intracellular)
   Genes: Anacy_4328 or Anacy_4740

12. 1,4-alpha-D-Glucan glucanohydrolase, EC 3.2.1.1
   starch ⇌ starch + H2O  (intracellular)
   Genes: Anacy_4839

13. 1,4-alpha-D-Glucan:orthophosphate alpha-D-glucosyltransferase, EC 2.4.1.1
   linear maltodextrin + alpha-D-glucose 1-phosphate(2-) ⇌ starch + phosphate  (intracellular)
   Genes: Anacy_2541

14. R09995
   alpha,alpha-trehalose ⇌ starch  (intracellular)
   Genes: Anacy_1192 or Anacy_1193 or Anacy_2311

15. ADP-glucose:1,4-alpha-D-glucan 4-alpha-D-glucosyltransferase, EC 2.4.1.21
   linear maltodextrin + ADP ⇌ ADP-D-glucose + linear maltodextrin  (intracellular)
   Genes: Anacy_1696 or Anacy_5244

16. ATP:alpha-D-glucose-1-phosphate adenylyltransferase, EC 2.7.7.27
   H(+) + ATP + alpha-D-glucose 1-phosphate(2-) ⇌ diphosphate(3-) + ADP-D-glucose  (intracellular)
   Genes: Anacy_3317

17. CTP:alpha-D-glucose-1-phosphate cytidylyltransferase, EC 2.7.7.33
   H(+) + diphosphate(3-) + CDP-D-glucose(2-) ⇌ H(+) + CTP(3-) + alpha-D-glucose 1-phosphate(2-)  (intracellular)
   Genes: Anacy_0296

Genes: Anacy_2440, Anacy_1108, Anacy_1455, Anacy_1473, Anacy_4790, Anacy_3767, Anacy_0840, Anacy_1886, Anacy_4232, Anacy_5147, Anacy_0296, Anacy_3317, Anacy_4328, Anacy_4740, Anacy_1191, Anacy_4839, Anacy_2541, Anacy_2658, Anacy_1696, Anacy_5244, Anacy_1192, Anacy_1193, Anacy_2311